Glyoxylate and dicarboxylate metabolism in Arabidopsis thaliana
Subsystem of Model Exported from COBRA Toolbox (LucianaMartins26/DielModels), a genome-scale metabolic model of Arabidopsis thaliana. It holds 19 reactions and 25 genes.

- (S)-Malate_c + NAD+ ⇌ H+_c + NADH + Oxaloacetate_c in the unknownCompartment3. malate dehydrogenase, cytosolic, putative (EC 1.1.1.37), encoded by c-NAD-MDH1 [AT1G04410] or mMDH1 [AT1G53240] or PMDH1 [AT2G22780] or mMDH2 [AT3G15020] or MDH [AT3G47520] or PMDH2 [AT5G09660] or c-NAD-MDH2 [AT5G43330] or c-NAD-MDH3 [AT5G56720] or AT5G58330.
- 5,10-Methylenetetrahydrofolate + NADP+ ⇌ 5,10-Methenyltetrahydrofolate + H+_c + NADPH in the unknownCompartment3. tetrahydrofolate dehydrogenase/cyclohydrolase, putative (EC 3.5.4.9), encoded by AT3G12290.
- 5,10-Methenyltetrahydrofolate + H2O_c ⇌ 10-Formyltetrahydrofolate + H+_c in the unknownCompartment3. formate--tetrahydrofolate ligase / 10-formyltetrahydrofolate synthetase (THFS) (EC 3.5.4.9, 6.3.4.3), encoded by THFS [AT1G50480] or AT3G12290.
- ATP_c + Formate + Tetrahydrofolate ⇌ 10-Formyltetrahydrofolate + ADP_c + Orthophosphate_c in the unknownCompartment3. formate--tetrahydrofolate ligase / 10-formyltetrahydrofolate synthetase (THFS) (EC 3.5.4.9, 6.3.4.3), encoded by THFS [AT1G50480] or AT3G12290.
- 10-Formyltetrahydrofolate + H2O_c → Formate + Tetrahydrofolate in the unknownCompartment3. formyltetrahydrofolate deformylase, putative (EC 3.5.1.10), encoded by AT4G17360.
- (S)-Malate_m + NAD+ ⇌ H+_m + NADH + Oxaloacetate_m in the unknownCompartment5. malate dehydrogenase [NAD], mitochondrial (EC 1.1.1.37), encoded by c-NAD-MDH1 [AT1G04410] or mMDH1 [AT1G53240] or PMDH1 [AT2G22780] or mMDH2 [AT3G15020] or MDH [AT3G47520] or PMDH2 [AT5G09660] or c-NAD-MDH2 [AT5G43330] or c-NAD-MDH3 [AT5G56720] or AT5G58330.
- Acetyl-CoA + H2O_m + Oxaloacetate_m → Citrate_m + CoA_m in the unknownCompartment5. citrate synthase, mitochondrial, putative (EC 2.3.3.3), no gene assigned.
- (S)-Malate_p + NAD+ ⇌ H+_p + NADH + Oxaloacetate_p in the unknownCompartment6. malate dehydrogenase [NAD], chloroplast (MDH) (EC 1.1.1.37), encoded by c-NAD-MDH1 [AT1G04410] or mMDH1 [AT1G53240] or PMDH1 [AT2G22780] or mMDH2 [AT3G15020] or MDH [AT3G47520] or PMDH2 [AT5G09660] or c-NAD-MDH2 [AT5G43330] or c-NAD-MDH3 [AT5G56720] or AT5G58330.
- Glycolate_x + Oxygen_x → Glyoxylate + H2O2_x in the unknownCompartment8. (S)-2-hydroxy-acid oxidase, peroxisomal, putative / glycolate oxidase, putative / short chain alpha-hydroxy acid oxidase, putative (EC 1.1.3.15), encoded by GOX2 [AT3G14415] or GOX3 [AT4G18360].
- Acetyl-CoA + Glyoxylate + H2O_x → (S)-Malate_x + CoA_x in the unknownCompartment8. malate synthase, putative (EC 2.3.3.9), encoded by MLS [AT5G03860].
- (S)-Malate_x + NAD+_x ⇌ H+_x + NADH_x + Oxaloacetate_x in the unknownCompartment8. malate dehydrogenase, glyoxysomal, putative (EC 1.1.1.37), encoded by c-NAD-MDH1 [AT1G04410] or mMDH1 [AT1G53240] or PMDH1 [AT2G22780] or mMDH2 [AT3G15020] or MDH [AT3G47520] or PMDH2 [AT5G09660] or c-NAD-MDH2 [AT5G43330] or c-NAD-MDH3 [AT5G56720] or AT5G58330.
- Formate + NAD+_x ⇌ CO2 + H+_x + NADH_x in the unknownCompartment8. formate dehydrogenase (FDH) (EC 1.2.1.2), encoded by FDH [AT5G14780].
- Acetyl-CoA + H2O_x + Oxaloacetate_x → Citrate_x + CoA_x in the unknownCompartment8. citrate synthase, glyoxysomal, putative (EC 2.3.3.3), no gene assigned.
- Citrate_x ⇌ H2O_x + cis-Aconitate in the unknownCompartment8. aconitate hydratase, cytoplasmic, putative / citrate hydro-lyase/aconitase, putative (EC 4.2.1.4), no gene assigned.
- H2O_x + cis-Aconitate ⇌ Isocitrate_x in the unknownCompartment8. aconitate hydratase, cytoplasmic, putative / citrate hydro-lyase/aconitase, putative (EC 4.2.1.3), encoded by ACO3 [AT2G05710] or ACO2 [AT4G26970] or ACO1 [AT4G35830].
- Isocitrate_x → Glyoxylate + Succinate_x in the unknownCompartment8. isocitrate lyase, putative (EC 4.1.3.1), encoded by ICL [AT3G21720].
- D-Ribulose 1,5-bisphosphate + Oxygen_p → 2-Phosphoglycolate + 3-Phospho-D-glycerate_p in the unknownCompartment6. ribulose bisphosphate carboxylase small chain 1A / RuBisCO small subunit 1A (RBCS-1A) (ATS1A) (EC 4.1.1.39), encoded by rbcL [ARTHCP030] or RBCS1A [AT1G67090] or RBCS3B [AT5G38410] or RBCS2B [AT5G38420] or RBCS1B [AT5G38430].
- 2-Phosphoglycolate + H2O_p → Glycolate_p + Orthophosphate_p in the unknownCompartment6. phosphoglycolate phosphatase (EC 3.1.3.18), no gene assigned.
- ATP_p + D-Glycerate_p ⇌ 3-Phospho-D-glycerate_p + ADP_p in the unknownCompartment6. glycerate kinase (EC 2.7.1.31), no gene assigned.